Folate metabolism in Sarcina nov ERR2221152
Subsystem of AGORA2 Sarcina nov ERR2221152, a genome-scale metabolic model of Sarcina nov ERR2221152, version 2.01. It holds 21 reactions and 14 genes.

reaction | equation | compartment | EC | gene rule | PMID
4-amino-4-deoxychorismate synthase | chorismate + L-glutamine -> 4-amino-4-deoxychorismate + L-glutamate | cytosol | 2.6.1.85 | ERR2221152.contigs.RAST.CDS.2677 or ERR2221152.contigs.RAST.CDS.2678 | -
4-aminobenzoate synthase | 4-amino-4-deoxychorismate -> 4-Aminobenzoate + H+ + Pyruvate | cytosol | 4.1.3.38 | ERR2221152.contigs.RAST.CDS.2679 | -
dihydropteroate synthase | 2-Amino-4-hydroxy-6-hydroxymethyl-7,8-dihydropteridine + 4-Aminobenzoate -> Dihydropteroate + H2O | cytosol | 2.5.1.15 | ERR2221152.contigs.RAST.CDS.2682 | -
dihydrofolate synthase | ATP + Dihydropteroate + L-glutamate -> ADP + 7,8-Dihydrofolate + H+ + phosphate | cytosol | 6.3.2.12 | ERR2221152.contigs.RAST.CDS.2918 and ERR2221152.contigs.RAST.CDS.2918 | -
dihydrofolate reductase | 7,8-Dihydrofolate + NADP+ <-> Folate + NADPH | cytosol | 1.5.1.3 | ERR2221152.contigs.RAST.CDS.173 | -
Dihydrofolate Reductase | 7,8-Dihydrofolate + H+ + NADPH <-> NADP+ + 5,6,7,8-Tetrahydrofolate | cytosol | 1.5.1.3 | ERR2221152.contigs.RAST.CDS.173 | -
TetrahydrofolateL-glutamate gamma-ligase (ADP-forming) | ATP + L-glutamate + 5,6,7,8-Tetrahydrofolate -> ADP + H+ + phosphate + Tetrahydrofolyl-[Glu](2) | cytosol | 6.3.2.17 | ERR2221152.contigs.RAST.CDS.2918 and ERR2221152.contigs.RAST.CDS.2918 | -
Formate-Tetrahydrofolate Ligase | ATP + Formate + 5,6,7,8-Tetrahydrofolate -> 10-Formyltetrahydrofolate + ADP + phosphate | cytosol | 6.3.2.17 | ERR2221152.contigs.RAST.CDS.2212 | -
Folylpolyglutamate Synthetase (10Fthf) | 10-Formyltetrahydrofolate + ATP + 4 L-glutamate -> 10-formyltetrahydrofolate-[Glu](5) + ADP + 3 H2O + H+ + phosphate | cytosol | 6.3.2.17 | ERR2221152.contigs.RAST.CDS.2918 and ERR2221152.contigs.RAST.CDS.2918 | -
Methenyltetrahydrofolate Cyclohydrolase | H2O + 5,10-Methenyltetrahydrofolate <-> 10-Formyltetrahydrofolate + H+ | cytosol | 3.5.4.9 | ERR2221152.contigs.RAST.CDS.2212 or (ERR2221152.contigs.RAST.CDS.3041 and ERR2221152.contigs.RAST.CDS.3041) | -
dihydropteroate synthase | 2-Amino-4-hydroxy-6-hydroxymethyl-7,8-dihydropteridine diphosphate + 4-Aminobenzoate -> Dihydropteroate + Diphosphate | cytosol | 2.5.1.15 | ERR2221152.contigs.RAST.CDS.2682 | -
alkaline phosphatase (Dihydroneopterin) | 7,8-dihydroneopterin 3-triphosphate(4-) + 3 H2O -> Dihydroneopterin + 2 H+ + 3 phosphate | cytosol | 3.1.3.1 | ERR2221152.contigs.RAST.CDS.2681 | -
Formiminotetrahydrofolate Cyclodeaminase (Ec 4.3.1.4) | 5-Formiminotetrahydrofolate + 2 H+ <-> 5,10-Methenyltetrahydrofolate + Ammonium | cytosol | 3.2.1.18 | ERR2221152.contigs.RAST.CDS.2994 | -
Methylenetetrahydrofolate Dehydrogenase (NADP) | 5,10-Methylenetetrahydrofolate + NADP+ <-> 5,10-Methenyltetrahydrofolate + NADPH | cytosol | 1.5.1.5 | ERR2221152.contigs.RAST.CDS.3041 and ERR2221152.contigs.RAST.CDS.3041 | -
5-Formethyltetrahydrofolate Cyclo-Ligase | 5-formyltetrahydrofolate(2-) + ATP -> ADP + 5,10-Methenyltetrahydrofolate + phosphate | cytosol | 6.3.3.2 | ERR2221152.contigs.RAST.CDS.966 | -
2-amino-4-hydroxy-6-hydroxymethyldihydropteridine diphosphokinase | 2-Amino-4-hydroxy-6-hydroxymethyl-7,8-dihydropteridine + ATP -> 2-Amino-4-hydroxy-6-hydroxymethyl-7,8-dihydropteridine diphosphate + AMP + H+ | cytosol | 2.7.6.3 | ERR2221152.contigs.RAST.CDS.2683 | -
methylenetetrahydrofolate reductase NADPH2 | 5-Methyltetrahydrofolate + NADP+ <-> 2 H+ + 5,10-Methylenetetrahydrofolate + NADPH | cytosol | 1.5.1.20 | ERR2221152.contigs.RAST.CDS.740 | -
GTP 7, 8-8, 9-Dihydrolase | GTP + H2O -> Formamidopyrimidine nucleoside triphosphate | cytosol | 3.5.4.16 | ERR2221152.contigs.RAST.CDS.2680 | -
Formamidopyrimidine Nucleoside Triphosphate 7, 8-8, 9-Dihydrolase | Formamidopyrimidine nucleoside triphosphate + H2O -> 2,5-Diaminopyrimidine nucleoside triphosphate + Formate + H+ | cytosol | 3.5.4.16 | ERR2221152.contigs.RAST.CDS.2680 | -
GTP 7, 8-8, 9-Dihydrolase | 2,5-Diaminopyrimidine nucleoside triphosphate -> 2,5-Diamino-6-(5-triphosphoryl-3,4-trihydroxy-2-oxopentyl)- amino-4-oxopyrimidine | cytosol | 3.5.4.16 | ERR2221152.contigs.RAST.CDS.2680 | -
2-Amino-4-Hydroxy-6- (Erythro-1, 2, 3-Trihydroxypropyl) Dihydropteridine Triphosphate 7, 8-8, 9-Dihydrolase | 7,8-dihydroneopterin 3-triphosphate(4-) + H2O -> 2,5-Diamino-6-(5-triphosphoryl-3,4-trihydroxy-2-oxopentyl)- amino-4-oxopyrimidine | cytosol | 3.5.4.16 | ERR2221152.contigs.RAST.CDS.2680 | -